One subsystem of AGORA 1.03 Bifidobacterium pseudocatenulatum DSM 20438, a genome-scale metabolic model of Bifidobacterium pseudocatenulatum DSM 20438: 51 reactions and 22 genes.

1. Adenylate Kinase, EC 2.7.4.3
   AMP + ATP ⇌ 2 ADP  (cytosol)
   Genes: 547043.6.peg.271

2. adenylate kinase (Inorganic triphosphate), EC 2.7.4.3
   AMP + triphosphate(5-) ⇌ ADP + Diphosphate  (cytosol)
   Genes: 547043.6.peg.271

3. Adentylate Kinase (GTP), EC 2.7.4.10, 2.7.4.4
   AMP + GTP ⇌ ADP + GDP  (cytosol)
   Genes: 547043.6.peg.271

4. Adenylate Cyclase, EC 4.6.1.1
   ATP → 3,5-cyclic AMP(1-) + Diphosphate  (cytosol)
   Genes: 547043.6.peg.1510

5. ADPribose Diphosphatase, EC 3.6.1.13
   ADPribose + H2O → AMP + 2 H+ + alpha-D-Ribose 5-phosphate  (cytosol)
   Genes: 547043.6.peg.1046

6. Adenylosuccinate Synthase, EC 6.3.4.4
   L-aspartate(1-) + GTP + IMP → N6-(1,2-Dicarboxyethyl)-AMP + GDP + 2 H+ + phosphate  (cytosol)
   Genes: 547043.6.peg.1529

7. 3, 5-Bisphosphate Nucleotidase, EC 3.1.3.7, 3.1.3.97
   H2O + adenosine 3,5-bismonophosphate(4-) → AMP + phosphate  (cytosol)

8. CMP nucleosidase, EC 3.2.2.10
   CMP + H2O → cytosine + alpha-D-Ribose 5-phosphate  (cytosol)

9. ATPcytidine 5-Phosphotransferase, EC 2.7.1.213, 2.7.1.48
   ATP + Cytidine → ADP + CMP + H+  (cytosol)
   Genes: 547043.6.peg.1849

10. cytidine kinase (GTP), EC 2.7.1.213, 2.7.1.48
   Cytidine + GTP → CMP + GDP + H+  (cytosol)
   Genes: 547043.6.peg.1849

11. Deoxyguanylate Kinase (dGMP:ATP), EC 2.7.4.12, 2.7.4.13, 2.7.4.8
   ATP + dGMP ⇌ ADP + dGDP  (cytosol)
   Genes: 547043.6.peg.29

12. adenylate kinase (dGTP)
   AMP + dGTP ⇌ ADP + dGDP  (cytosol)
   Genes: 547043.6.peg.271

13. Nucleoside-Diphosphate Kinase (ATP:dGDP), EC 2.7.4.6
   ATP + dGDP ⇌ ADP + dGTP  (cytosol)

14. Guanosine ribohydrolase, EC 3.2.2.1, 3.2.2.8
   Guanosine + H2O → Guanine + D-ribose  (cytosol)
   Genes: 547043.6.peg.1609 or 547043.6.peg.53 or 547043.6.peg.699

15. IMP Dehydrogenase, EC 1.1.1.205
   H2O + IMP + NAD+ → H+ + NADH + Xanthosine 5-phosphate  (cytosol)
   Genes: 547043.6.peg.1166 or 547043.6.peg.138

16. GMP Synthase, EC 6.3.5.2
   ATP + L-glutamine + H2O + Xanthosine 5-phosphate → AMP + L-glutamate(1-) + GMP + 2 H+ + Diphosphate  (cytosol)
   Genes: 547043.6.peg.1058 or 547043.6.peg.407

17. Guanylate Kinase (GMP:ATP), EC 2.7.4.8
   ATP + GMP ⇌ ADP + GDP  (cytosol)
   Genes: 547043.6.peg.29

18. guanylate kinase (GMPdATP), EC 2.7.4.8
   dATP + GMP ⇌ dADP + GDP  (cytosol)
   Genes: 547043.6.peg.29

19. adenylate kinase (dATP)
   AMP + dATP ⇌ ADP + dADP  (cytosol)
   Genes: 547043.6.peg.271

20. Nucleoside-Diphosphate Kinase (ATP:dADP), EC 2.7.4.6
   ATP + dADP ⇌ ADP + dATP  (cytosol)

21. ATP:AMP Phosphotransferase Ec:2.7.4.11
   ATP + dAMP(2-) ⇌ ADP + dADP  (cytosol)
   Genes: 547043.6.peg.271

22. Inosine hydrolase, EC 3.2.2.1, 3.2.2.2, 3.2.2.8
   H2O + Inosine → Hypoxanthine + D-ribose  (cytosol)
   Genes: 547043.6.peg.1609 or 547043.6.peg.53 or 547043.6.peg.699

23. Nucleoside-Diphosphate Kinase (ATP:GDP), EC 2.7.4.6
   ATP + GDP ⇌ ADP + GTP  (cytosol)

24. Nucleoside-Diphosphate Kinase (ATP:UDP), EC 2.7.4.6
   ATP + UDP ⇌ ADP + UTP  (cytosol)

25. CTP Synthase (NH3), EC 6.3.4.2
   ATP + Ammonium + UTP → ADP + CTP + 2 H+ + phosphate  (cytosol)
   Genes: 547043.6.peg.1086

26. adenylate kinase (CTP)
   AMP + CTP ⇌ ADP + CDP  (cytosol)
   Genes: 547043.6.peg.271

27. Nucleoside-Diphosphate Kinase (ATP:CDP), EC 2.7.4.6
   ATP + CDP ⇌ ADP + CTP  (cytosol)

28. dCTP deaminase, EC 3.5.4.13
   CTP + H2O + H+ → Ammonium + UTP  (cytosol)
   Genes: 547043.6.peg.1855

29. UTPcytidine 5-phosphotransferase
   Cytidine + UTP → CMP + H+ + UDP  (cytosol)
   Genes: 547043.6.peg.1849

30. ribonucleoside-triphosphate reductase (UTP), EC 1.17.4.2
   Reduced thioredoxin + UTP → dUTP + H2O + Oxidized thioredoxin  (cytosol)
   Genes: 547043.6.peg.765

31. adenylate kinase (dUTP)
   AMP + dUTP ⇌ ADP + dUDP  (cytosol)
   Genes: 547043.6.peg.271

32. Nucleoside-Diphosphate Kinase (ATP:dUDP), EC 2.7.4.6
   ATP + dUDP ⇌ ADP + dUTP  (cytosol)

33. ATP:dUMP Phosphotransferase
   ATP + dUMP ⇌ ADP + dUDP  (cytosol)
   Genes: 547043.6.peg.1285

34. Uridine triphosphate:AMP phosphotransferase
   AMP + UTP ⇌ ADP + UDP  (cytosol)
   Genes: 547043.6.peg.271

35. ribonucleoside-triphosphate reductase (CTP), EC 1.17.4.2
   CTP + Reduced thioredoxin → dCTP + H2O + Oxidized thioredoxin  (cytosol)
   Genes: 547043.6.peg.765

36. adenylate kinase (dCTP)
   AMP + dCTP ⇌ ADP + dCDP  (cytosol)
   Genes: 547043.6.peg.271

37. Nucleoside-Diphosphate Kinase (ATP:dCDP), EC 2.7.4.6
   ATP + dCDP ⇌ ADP + dCTP  (cytosol)

38. dCTP deaminase, EC 3.5.4.13
   dCTP + H2O + H+ → dUTP + Ammonium  (cytosol)
   Genes: 547043.6.peg.1855

39. Ribonucleoside-Diphosphate Reductase (CDP), EC 1.17.4.1
   CDP + Reduced thioredoxin → dCDP + H2O + Oxidized thioredoxin  (cytosol)
   Genes: 547043.6.peg.1110 and 547043.6.peg.1111 and 547043.6.peg.1112

40. Nucleoside-Diphosphate Kinase (ATP:IDP), EC 2.7.4.6
   ATP + IDP(3-) ⇌ ADP + ITP(3-)  (cytosol)

41. Ribonucleoside-Diphosphate Reductase (ADP), EC 1.17.4.1
   ADP + Reduced thioredoxin → dADP + H2O + Oxidized thioredoxin  (cytosol)
   Genes: 547043.6.peg.1110 and 547043.6.peg.1111 and 547043.6.peg.1112

42. Ribonucleoside-Diphosphate Reductase (GDP), EC 1.17.4.1
   GDP + Reduced thioredoxin → dGDP + H2O + Oxidized thioredoxin  (cytosol)
   Genes: 547043.6.peg.1110 and 547043.6.peg.1111 and 547043.6.peg.1112

43. Ribonucleoside-Diphosphate Reductase (UDP), EC 1.17.4.1
   Reduced thioredoxin + UDP → dUDP + H2O + Oxidized thioredoxin  (cytosol)
   Genes: 547043.6.peg.1110 and 547043.6.peg.1111 and 547043.6.peg.1112

44. ribonucleoside-triphosphate reductase (ATP), EC 1.17.4.2
   ATP + Reduced thioredoxin → dATP + H2O + Oxidized thioredoxin  (cytosol)
   Genes: 547043.6.peg.765

45. ribonucleoside-triphosphate reductase (GTP), EC 1.17.4.2
   GTP + Reduced thioredoxin → dGTP + H2O + Oxidized thioredoxin  (cytosol)
   Genes: 547043.6.peg.765

46. Thymidylate Synthase, EC 2.1.1.45
   dUMP + 5,10-Methylenetetrahydrofolate → 7,8-Dihydrofolate + dTMP  (cytosol)
   Genes: 547043.6.peg.212

47. DTMP Kinase, EC 2.7.4.12, 2.7.4.13, 2.7.4.9
   ATP + dTMP → ADP + dTDP  (cytosol)
   Genes: 547043.6.peg.463

48. adenylate kinase (dTTP)
   AMP + dTTP ⇌ ADP + dTDP  (cytosol)
   Genes: 547043.6.peg.271

49. Nucleoside-Diphosphate Kinase (ATP:dTDP), EC 2.7.4.6
   ATP + dTDP ⇌ ADP + dTTP  (cytosol)

50. UMP Kinase, EC 2.7.4.14, 2.7.4.22, 2.7.4.4
   ATP + UMP ⇌ ADP + UDP  (cytosol)
   Genes: 547043.6.peg.1285

51. Xanthosine hydrolase, EC 3.2.2.1
   H2O + xanthosine → D-ribose + Xanthine  (cytosol)
   Genes: 547043.6.peg.1609 or 547043.6.peg.53 or 547043.6.peg.699

Subsystem: Nucleotide interconversion